batch_ecHMR2 (SysBioChalmers/EnzymeConstrained_humanModels): ROS detoxification
Organism: Homo sapiens
4 reactions and 3 genes.

reaction | equation | compartment | EC | gene rule | PMID
HMR_3960 | 2 H+ + 2 O2- => H2O2 + O2 | cytosol | - | SOD3 or SOD2 or SOD1 | -
HMR_4767 | bilirubin + bilirubin-bisglucuronoside => 2 bilirubin-monoglucuronoside | endoplasmic reticulum | - | - | -
HMR_6608 | hydroxide => hydroxyl radical | cytosol | - | - | -
HMR_6608_REV: (reversible) | hydroxyl radical => hydroxide | cytosol | - | - | -

Genes: SOD3, SOD2, SOD1